Bordetella_pertussis_Tohama_I_SEED_model (yw595/SEED): Macromolecule biosynthesis
Organism: Bordetella pertussis Tohama I
3 reactions and 106 genes.

reaction | equation | compartment | EC | gene rule | PMID
rxn13782: Protein biosynthesis | -> Protein biosynthesis | cytosol | - | peg.961 and peg.322 and peg.323 and peg.324 and peg.2952 and peg.3205 and peg.3206 and peg.3207 and peg.3208 and peg.3209 and peg.3210 and peg.3211 and peg.3212 and peg.3213 and peg.3214 and peg.3188 and peg.3189 and peg.1670 and peg.1542 and peg.2274 and peg.2275 and peg.2276 and peg.2277 and peg.150 and peg.1792 and peg.1793 and peg.28 and peg.29 and peg.1082 and peg.1311 and peg.997 and peg.1786 and peg.1239 and peg.1908 and peg.3217 and peg.3218 and peg.3219 and peg.3220 and peg.3222 and peg.1920 and peg.1615 and peg.10 and peg.11 and peg.12 and peg.2628 and peg.1925 and peg.2613 and peg.2614 and peg.2606 and peg.2466 and peg.2467 and peg.2469 and peg.688 and peg.1674 and peg.2450 and peg.618 and peg.478 and peg.3192 and peg.3193 and peg.3194 and peg.3195 and peg.3196 and peg.3197 and peg.3198 and peg.3199 and peg.3200 and peg.3201 and peg.3202 and peg.424 and peg.851 and peg.97 and peg.2147 and peg.1618 and peg.2171 and peg.647 and peg.648 | -
rxn13783: DNA replication | -> DNA replication | cytosol | - | (peg.3659 and peg.3660 and peg.1093 and peg.1113 and peg.1115 and peg.1363 and peg.2905 and peg.824 and peg.1907 and peg.1784 and peg.3240 and peg.421 and peg.422 and peg.423 and peg.3390 and peg.1548 and peg.3141 and peg.3143) or (peg.2044 and peg.1093 and peg.1113 and peg.1115 and peg.1363 and peg.2905 and peg.824 and peg.1907 and peg.1784 and peg.3240 and peg.421 and peg.422 and peg.423 and peg.3390 and peg.1548 and peg.3141 and peg.3143) | -
rxn13784: RNA transcription | -> RNA transcription | cytosol | - | peg.1906 and peg.13 and peg.14 and peg.2133 and peg.1096 and peg.2702 and peg.425 and peg.3221 and peg.2550 and peg.1620 and peg.524 | -